Novobiocin biosynthesis in Leptospira interrogans serogroup Icterohaemorrhagiae serovar Lai (strain IPAV)
Subsystem of Path2Models BMID000000142747, a genome-scale metabolic model of Leptospira interrogans serogroup Icterohaemorrhagiae serovar Lai (strain IPAV). It holds 2 reactions and 3 genes.
The model assigns no subsystems; reactions are grouped by the KEGG pathway of their KEGG reaction, so a group may be only a fragment of its pathway. Arrows are two-way because the pipeline did not curate directions.

reaction | equation | compartment | EC | gene rule | PMID
MNXR32524_i: L-tyrosine:2-oxoglutarate aminotransferase | 2-oxoglutarate + L-tyrosine zwitterion <-> 3-(4-hydroxyphenyl)pyruvate + L-glutamate | intracellular | 2.6.1.1, 2.6.1.5, 2.6.1.57, 2.6.1.9 | LIF_A1730 or LIF_A0957 | -
MNXR4402_i: Prephenate:NAD+ oxidoreductase(decarboxylating) | prephenate + NAD(+) <-> NADH(2-) + CO(2) + 3-(4-hydroxyphenyl)pyruvate | intracellular | 1.3.1.12, 1.3.1.43, 1.3.1.52 | LIF_A1020 | -